TCA cycle II (plants and fungi) in an organism or community that the file does not name
Subsystem of Andres (Talon-Jost/SynCom), a genome-scale metabolic model of an organism or community that the file does not name. It holds 19 reactions and 12 genes.

1. (S)-malate:NAD+ oxidoreductase (rxn00248_c0), EC 1.1.1.37
   NAD + L-Malate <=> H+ + NADH + Oxaloacetate  (cytosol)

2. acetyl-CoA:oxaloacetate C-acetyltransferase (thioester-hydrolysing) (rxn00256_c0), EC 2.3.3.3, 2.3.3.16, 2.3.3.1, 4.1.3.7
   H2O + Acetyl-CoA + Oxaloacetate => H+ + CoA + Citrate  (cytosol)
   Genes: gnl_DSMZ_unitig_0_quiver_consensus_2026772_2027866

3. citrate hydroxymutase (rxn00973_c0), EC 4.2.1.3, 4.2.1.4
   Citrate <=> Isocitrate  (cytosol)
   Genes: gnl_DSMZ_unitig_0_quiver_consensus_2027995_2030502

4. Isocitrate:NAD+ oxidoreductase (decarboxylating) (rxn00505_c0), EC 1.1.1.87, 1.1.1.286
   NAD + Isocitrate => CO2 + NADH + 2-Oxoglutarate  (cytosol)
   Genes: gnl_DSMZ_unitig_0_quiver_consensus_4193480_4192416

5. isocitrate hydro-lyase (cis-aconitate-forming) (rxn01388_c0), EC 4.2.1.3, 4.2.1.4
   Isocitrate <=> H2O + cis-Aconitate  (cytosol)
   Genes: gnl_DSMZ_unitig_0_quiver_consensus_2027995_2030502

6. citrate hydro-lyase (cis-aconitate-forming) (rxn00974_c0), EC 4.2.1.3, 4.2.1.4
   Citrate <=> H2O + cis-Aconitate  (cytosol)
   Genes: gnl_DSMZ_unitig_0_quiver_consensus_2027995_2030502

7. isocitrate hydro-lyase (cis-aconitate-forming) (rxn15280_c0), EC 4.2.1.3, 4.2.1.4
   D-threo-Isocitric acid <=> H2O + cis-Aconitate  (cytosol)
   Genes: gnl_DSMZ_unitig_0_quiver_consensus_2027995_2030502

8. isocitrate hydro-lyase (cis-aconitate-forming) (rxn15281_c0), EC 4.2.1.3, 4.2.1.4
   D-erythro-Isocitric acid <=> H2O + cis-Aconitate  (cytosol)
   Genes: gnl_DSMZ_unitig_0_quiver_consensus_2027995_2030502

9. citrate hydroxymutase (rxn15171_c0), EC 4.2.1.3, 4.2.1.4
   Citrate <=> D-threo-Isocitric acid  (cytosol)
   Genes: gnl_DSMZ_unitig_0_quiver_consensus_2027995_2030502

10. citrate hydroxymutase (rxn15172_c0), EC 4.2.1.3, 4.2.1.4
   Citrate <=> D-erythro-Isocitric acid  (cytosol)
   Genes: gnl_DSMZ_unitig_0_quiver_consensus_2027995_2030502

11. (S)-malate hydro-lyase (fumarate-forming) (rxn00799_c0), EC 4.2.1.2
   L-Malate <=> H2O + Fumarate  (cytosol)
   Genes: gnl_DSMZ_unitig_0_quiver_consensus_1055339_1056694 or gnl_DSMZ_unitig_0_quiver_consensus_4995186_4996556 or gnl_DSMZ_unitig_0_quiver_consensus_5563917_5565257 or gnl_DSMZ_unitig_0_quiver_consensus_6948567_6949952

12. fumarate reductase (rxn08527_c0), EC 1.3.5.1
   Fumarate + Menaquinol 8 => Succinate + Menaquinone 8  (cytosol)
   Genes: gnl_DSMZ_unitig_0_quiver_consensus_1882516_1882881 or gnl_DSMZ_unitig_0_quiver_consensus_1882894_1884657 or gnl_DSMZ_unitig_0_quiver_consensus_1884676_1885365

13. Succinate:CoA ligase (ADP-forming) (rxn00285_c0), EC 6.2.1.5
   ATP + CoA + Succinate <=> Phosphate + ADP + Succinyl-CoA  (cytosol)
   Genes: gnl_DSMZ_unitig_0_quiver_consensus_1891498_1892661 and gnl_DSMZ_unitig_0_quiver_consensus_1892664_1893524

14. fumarate reductase complex (i.e. FRD, involved in anaerobic respiration, repressed in aerobic respiration) (rxn09272_c0), EC 1.3.5.1
   Succinate + Ubiquinone-8 => Fumarate + Ubiquinol-8  (cytosol)
   Genes: gnl_DSMZ_unitig_0_quiver_consensus_1882516_1882881 or gnl_DSMZ_unitig_0_quiver_consensus_1882894_1884657 or gnl_DSMZ_unitig_0_quiver_consensus_1884676_1885365

15. fumarate reductase (rxn08528_c0), EC 1.3.5.1
   Fumarate + 2-Demethylmenaquinol 8 => Succinate + 2-Demethylmenaquinone 8  (cytosol)
   Genes: gnl_DSMZ_unitig_0_quiver_consensus_1882516_1882881 or gnl_DSMZ_unitig_0_quiver_consensus_1882894_1884657 or gnl_DSMZ_unitig_0_quiver_consensus_1884676_1885365

16. Succinic dehydrogenase (rxn09417_c0), EC 1.3.5.1
   Succinate + Ubiquinone-6 => Fumarate + Ubiquinol-6  (cytosol)
   Genes: gnl_DSMZ_unitig_0_quiver_consensus_1882516_1882881 or gnl_DSMZ_unitig_0_quiver_consensus_1882894_1884657 or gnl_DSMZ_unitig_0_quiver_consensus_1884676_1885365

17. succinate dehydrogenase (menaquinol 7:0 proton) (rxn13706_c0), EC 1.3.5.1
   Fumarate [cytosol] + mql7 [extracellular space] <=> Succinate [cytosol] + Menaquinone 7 [extracellular space]
   Genes: gnl_DSMZ_unitig_0_quiver_consensus_1882516_1882881 or gnl_DSMZ_unitig_0_quiver_consensus_1882894_1884657 or gnl_DSMZ_unitig_0_quiver_consensus_1884676_1885365

18. succinate dehydrogenase (methylmenaquinol 7: 0proton) (rxn13707_c0), EC 1.3.5.1
   Fumarate [cytosol] + methymenaquinol 7 [extracellular space] => Succinate [cytosol] + methylmenaquinone 7 [extracellular space]
   Genes: gnl_DSMZ_unitig_0_quiver_consensus_1882516_1882881 or gnl_DSMZ_unitig_0_quiver_consensus_1882894_1884657 or gnl_DSMZ_unitig_0_quiver_consensus_1884676_1885365

19. Itaconate:CoA ligase (ADP-forming) (rxn01731_c0), EC 6.2.1.5
   H+ + ATP + CoA + Itaconate <=> Phosphate + ADP + Itaconyl-CoA  (cytosol)
   Genes: gnl_DSMZ_unitig_0_quiver_consensus_1891498_1892661 and gnl_DSMZ_unitig_0_quiver_consensus_1892664_1893524

Genes: gnl_DSMZ_unitig_0_quiver_consensus_2026772_2027866, gnl_DSMZ_unitig_0_quiver_consensus_1891498_1892661, gnl_DSMZ_unitig_0_quiver_consensus_1892664_1893524, gnl_DSMZ_unitig_0_quiver_consensus_4193480_4192416, gnl_DSMZ_unitig_0_quiver_consensus_1055339_1056694, gnl_DSMZ_unitig_0_quiver_consensus_4995186_4996556, gnl_DSMZ_unitig_0_quiver_consensus_5563917_5565257, gnl_DSMZ_unitig_0_quiver_consensus_6948567_6949952, gnl_DSMZ_unitig_0_quiver_consensus_2027995_2030502, gnl_DSMZ_unitig_0_quiver_consensus_1882516_1882881, gnl_DSMZ_unitig_0_quiver_consensus_1882894_1884657, gnl_DSMZ_unitig_0_quiver_consensus_1884676_1885365